Propanoate metabolism - Rickettsia prowazekii Chernikova
KEGG pathway rpw00640
Organism: Rickettsia prowazekii Chernikova (Prokaryotes > Bacteria > Alphaproteobacteria > Rickettsia)
The steps and any description are KEGG's general ones. This genome's genes are matched to them by orthology.
Class: Metabolism > Carbohydrate metabolism

Reactions
Propenoyl-CoA <=> 3-Hydroxypropionyl-CoA. 3-Hydroxypropionyl-CoA <=> Propenoyl-CoA + H2O (R03045, EC 4.2.1.17). Catalysed by 3-hydroxyacyl-CoA dehydrogenase / enoyl-CoA hydratase / 3-hydroxybutyryl-CoA epimerase: M9W_02680.
Propanoyl-CoA => (S)-Methylmalonyl-CoA. ATP + Propanoyl-CoA + HCO3- <=> ADP + Orthophosphate + (S)-Methylmalonyl-CoA (R01859, EC 6.4.1.3). Catalysed by propionyl-CoA carboxylase alpha subunit: M9W_02965; propionyl-CoA carboxylase beta subunit: M9W_02970.
Propanoyl phosphate <=> Propanoyl-CoA. Propanoyl-CoA + Orthophosphate <=> Propanoyl phosphate + CoA (R00921, EC 2.3.1.8). Catalysed by phosphate acetyltransferase: M9W_00520.
Enzyme N6-(dihydrolipoyl)lysine => Enzyme N6-(lipoyl)lysine. Enzyme N6-(dihydrolipoyl)lysine + NAD+ <=> Enzyme N6-(lipoyl)lysine + NADH + H+ (R07618, EC 1.8.1.4). Catalysed by dihydrolipoyl dehydrogenase: M9W_02235, M9W_03900.
Propanoate <=> Propanoyl phosphate. ATP + Propanoate <=> ADP + Propanoyl phosphate (R01353, EC 2.7.2.1). Catalysed by acetate kinase: M9W_00525.
Succinate <=> Succinyl-CoA. ATP + Succinate + CoA <=> ADP + Orthophosphate + Succinyl-CoA (R00405, EC 6.2.1.5). Catalysed by succinyl-CoA synthetase alpha subunit: M9W_02100; succinyl-CoA synthetase beta subunit: sucC (M9W_02105).
